One subsystem of Pseudomonas_E_sp_S8_bc07_testmultiplegenomes (TheMEMOLab/SalmonMicrobialGenomeAtlas_SMGA), a genome-scale metabolic model of an organism or community that the file does not name: 15 reactions and 22 genes.
The model file names no subsystems; reactions are grouped by the subsystem or pathway that their identifiers have in BiGG, VMH, KEGG or MetaCyc, so a group may be only a fragment of its pathway.

1. NAD plus phosphohydrolase, EC 3.6.1.22, 3.6.1.9
   H2O + Nicotinamide adenine dinucleotide → 2 H+ + AMP + NMN  (cytosol)
   Genes: Pseudomonas_E_sp._S8_bc07__testmultiplegenomes.RAST.CDS.1190

2. ATP nicotinamide nucleotide adenylyltransferase, EC 2.7.7.1, 2.7.7.18
   ATP + NMN → Diphosphate + Nicotinamide adenine dinucleotide  (cytosol)
   Genes: Pseudomonas_E_sp._S8_bc07__testmultiplegenomes.RAST.CDS.5359 or Pseudomonas_E_sp._S8_bc07__testmultiplegenomes.RAST.CDS.5360

3. Nicotinamide D ribonucleotide amidohydrolase, EC 3.5.1.42
   H2O + NMN ⇌ Ammonium + Nicotinate D-ribonucleotide  (cytosol)
   Genes: Pseudomonas_E_sp._S8_bc07__testmultiplegenomes.RAST.CDS.3138 or Pseudomonas_E_sp._S8_bc07__testmultiplegenomes.RAST.CDS.6275

4. Nicotinate D ribonucleotide diphosphate phosphoribosyltransferase, EC 2.4.2.11
   Diphosphate + Nicotinate D-ribonucleotide ⇌ 5-Phospho-alpha-D-ribose 1-diphosphate + Nicotinate  (cytosol)
   Genes: Pseudomonas_E_sp._S8_bc07__testmultiplegenomes.RAST.CDS.3835

5. nicotinic acid mononucleotide pyrophosphorylase, EC 2.4.2.11, 6.3.4.21
   ATP + H2O + 5-Phospho-alpha-D-ribose 1-diphosphate + Nicotinate → H+ + ADP + Phosphate + Diphosphate + Nicotinate D-ribonucleotide  (cytosol)
   Genes: Pseudomonas_E_sp._S8_bc07__testmultiplegenomes.RAST.CDS.3835

6. ATP nicotinamide nucleotide adenylyltransferase, EC 2.7.7.1, 2.7.7.18
   ATP + Nicotinate D-ribonucleotide ⇌ Diphosphate + Deamino-NAD+  (cytosol)
   Genes: Pseudomonas_E_sp._S8_bc07__testmultiplegenomes.RAST.CDS.5360 or Pseudomonas_E_sp._S8_bc07__testmultiplegenomes.RAST.CDS.5359

7. deamido NAD plus ammonia ligase AMP forming, EC 6.3.1.5, 6.3.5.1
   ATP + Ammonium + Deamino-NAD+ → 2 H+ + Diphosphate + AMP + Nicotinamide adenine dinucleotide  (cytosol)
   Genes: Pseudomonas_E_sp._S8_bc07__testmultiplegenomes.RAST.CDS.3836

8. Nicotinate D ribonucleotide phosphohydrolase, EC 3.1.3.5
   H2O + Nicotinate D-ribonucleotide → Phosphate + Nicotinate D-ribonucleoside  (cytosol)
   Genes: Pseudomonas_E_sp._S8_bc07__testmultiplegenomes.RAST.CDS.3181 or Pseudomonas_E_sp._S8_bc07__testmultiplegenomes.RAST.CDS.6670 or (Pseudomonas_E_sp._S8_bc07__testmultiplegenomes.RAST.CDS.1741 or Pseudomonas_E_sp._S8_bc07__testmultiplegenomes.RAST.CDS.3181 or Pseudomonas_E_sp._S8_bc07__testmultiplegenomes.RAST.CDS.4809)

9. Nicotinate nucleotide pyrophosphate phosphoribosyltransferase carboxylating, EC 2.4.2.19
   H+ + 5-Phospho-alpha-D-ribose 1-diphosphate + Quinolinate → Diphosphate + CO2 + Nicotinate D-ribonucleotide  (cytosol)
   Genes: Pseudomonas_E_sp._S8_bc07__testmultiplegenomes.RAST.CDS.3577 or Pseudomonas_E_sp._S8_bc07__testmultiplegenomes.RAST.CDS.3576

10. Nicotinamide ribonucleotide phosphohydrolase, EC 3.1.3.5
   H2O + NMN → Phosphate + N Ribosylnicotinamide  (cytosol)
   Genes: Pseudomonas_E_sp._S8_bc07__testmultiplegenomes.RAST.CDS.6670 or Pseudomonas_E_sp._S8_bc07__testmultiplegenomes.RAST.CDS.3181

11. ATP N ribosylnicotinamide 5 phosphotransferase, EC 2.7.1.22
   ATP + N Ribosylnicotinamide → H+ + ADP + NMN  (cytosol)
   Genes: Pseudomonas_E_sp._S8_bc07__testmultiplegenomes.RAST.CDS.853

12. ATP NAD plus 2 phosphotransferase, EC 2.7.1.23
   ATP + Nicotinamide adenine dinucleotide ⇌ H+ + ADP + Nicotinamide adenine dinucleotide phosphate  (cytosol)
   Genes: Pseudomonas_E_sp._S8_bc07__testmultiplegenomes.RAST.CDS.594

13. NADPH NAD plus oxidoreductase, EC 1.6.1.1, 1.6.1.2, 1.6.1.3
   Nicotinamide adenine dinucleotide + Nicotinamide adenine dinucleotide phosphate - reduced → Nicotinamide adenine dinucleotide - reduced + Nicotinamide adenine dinucleotide phosphate  (cytosol)
   Genes: Pseudomonas_E_sp._S8_bc07__testmultiplegenomes.RAST.CDS.4320 or Pseudomonas_E_sp._S8_bc07__testmultiplegenomes.RAST.CDS.6835 or Pseudomonas_E_sp._S8_bc07__testmultiplegenomes.RAST.CDS.4319 or Pseudomonas_E_sp._S8_bc07__testmultiplegenomes.RAST.CDS.4321

14. L aspartate oxygen oxidoreductase, EC 1.4.3.16
   O2 + L-Aspartate → H+ + Hydrogen peroxide + Iminoaspartate  (cytosol)
   Genes: Pseudomonas_E_sp._S8_bc07__testmultiplegenomes.RAST.CDS.2929 or Pseudomonas_E_sp._S8_bc07__testmultiplegenomes.RAST.CDS.2937

15. glycerone phosphate iminosuccinate alkyltransferase cyclizing, EC 2.5.1.72
   Iminoaspartate + Dihydroxyacetone phosphate → 2 H2O + Phosphate + Quinolinate  (cytosol)
   Genes: Pseudomonas_E_sp._S8_bc07__testmultiplegenomes.RAST.CDS.6065

Subsystem: Nicotinate and nicotinamide metabolism